Biosynthesis of cofactors - Amaranthus tricolor (tampala) (part 1 of 2)
KEGG pathway atri01240
Organism: Amaranthus tricolor (tampala) (Eukaryotes > Plants > Eudicots > Amaranth family)
Genes are placed on KEGG's reference pathway by orthology. The organism may not use every step.
Class: Pathway map

## Heme biosynthesis, plants and bacteria, glutamate => heme (module M00121, complete in this genome)
1. L-Glutamate => L-Glutamyl-tRNA(Glu). tRNA(Glu) + L-Glutamate + ATP <=> L-Glutamyl-tRNA(Glu) + Diphosphate + AMP (R05578, EC 6.1.1.17). Catalysed by glutamyl-tRNA synthetase: 130800214, 130825570.
2. L-Glutamyl-tRNA(Glu) => (S)-4-Amino-5-oxopentanoate. L-Glutamyl-tRNA(Glu) + NADPH + H+ <=> (S)-4-Amino-5-oxopentanoate + tRNA(Glu) + NADP+ (R04109, EC 1.2.1.70). Catalysed by glutamyl-tRNA reductase: 130798980, 130811419.
3. (S)-4-Amino-5-oxopentanoate => 5-Aminolevulinate. 5-Aminolevulinate <=> (S)-4-Amino-5-oxopentanoate (R02272, EC 5.4.3.8). Catalysed by glutamate-1-semialdehyde 2,1-aminomutase: 130799934.
4. 5-Aminolevulinate => Porphobilinogen. 2 5-Aminolevulinate <=> Porphobilinogen + 2 H2O (R00036, EC 4.2.1.24). Catalysed by porphobilinogen synthase: 130827390.
5. Porphobilinogen => Hydroxymethylbilane. 4 Porphobilinogen + H2O <=> Hydroxymethylbilane + 4 Ammonia (R00084, EC 2.5.1.61). Catalysed by hydroxymethylbilane synthase: 130800635, 130818849.
6. Hydroxymethylbilane => Uroporphyrinogen III. Hydroxymethylbilane <=> Uroporphyrinogen III + H2O (R03165, EC 4.2.1.75). Catalysed by uroporphyrinogen-III synthase: 130797240.
7. Uroporphyrinogen III => Coproporphyrinogen III. Uroporphyrinogen III <=> Coproporphyrinogen III + 4 CO2 (R03197, EC 4.1.1.37). Catalysed by uroporphyrinogen decarboxylase: 130804276, 130816106, 130824340.
8. Coproporphyrinogen III => Protoporphyrinogen IX. Coproporphyrinogen III + Oxygen <=> Protoporphyrinogen IX + 2 CO2 + 2 H2O (R03220, EC 1.3.3.3). Catalysed by coproporphyrinogen III oxidase: 130805140.
9. Protoporphyrinogen IX => Protoporphyrin. Protoporphyrinogen IX + 3 Oxygen <=> Protoporphyrin + 3 Hydrogen peroxide (R03222, EC 1.3.3.4). Catalysed by protoporphyrinogen/coproporphyrinogen III oxidase: 130798309, 130818708.
10. Protoporphyrin => Heme. Protoporphyrin + Fe2+ <=> Heme + 2 H+ (R00310, EC 4.98.1.1). Catalysed by protoporphyrin/coproporphyrin ferrochelatase: 130797710, 130824112.

## Phylloquinone biosynthesis, chorismate (+ phytyl-PP) => phylloquinol (module M00932, complete in this genome)
1. Chorismate <=> Isochorismate (R01717, EC 5.4.4.2). Catalysed by menaquinone-specific isochorismate synthase: 130813839; isochorismate synthase / 2-succinyl-5-enolpyruvyl-6-hydroxy-3-cyclohexene-1-carboxylate synthase / 2-succinyl-6-hydroxy-2,4-cyclohexadiene-1-carboxylate synthase / o-succinylbenzoate synthase: 130818007.
2. Isochorismate => 2-Succinyl-5-enolpyruvyl-6-hydroxy-3-cyclohexene-1-carboxylate. Isochorismate + 2-Oxoglutarate <=> 2-Succinyl-5-enolpyruvyl-6-hydroxy-3-cyclohexene-1-carboxylate + CO2 (R08165, EC 2.2.1.9). Catalysed by isochorismate synthase / 2-succinyl-5-enolpyruvyl-6-hydroxy-3-cyclohexene-1-carboxylate synthase / 2-succinyl-6-hydroxy-2,4-cyclohexadiene-1-carboxylate synthase / o-succinylbenzoate synthase: 130818007.
3. 2-Succinyl-5-enolpyruvyl-6-hydroxy-3-cyclohexene-1-carboxylate => (1R,6R)-6-Hydroxy-2-succinylcyclohexa-2,4-diene-1-carboxylate. 2-Succinyl-5-enolpyruvyl-6-hydroxy-3-cyclohexene-1-carboxylate <=> (1R,6R)-6-Hydroxy-2-succinylcyclohexa-2,4-diene-1-carboxylate + Pyruvate (R08166, EC 4.2.99.20). Catalysed by isochorismate synthase / 2-succinyl-5-enolpyruvyl-6-hydroxy-3-cyclohexene-1-carboxylate synthase / 2-succinyl-6-hydroxy-2,4-cyclohexadiene-1-carboxylate synthase / o-succinylbenzoate synthase: 130818007.
4. (1R,6R)-6-Hydroxy-2-succinylcyclohexa-2,4-diene-1-carboxylate => 2-Succinylbenzoate. 2-Succinylbenzoate + H2O <=> (1R,6R)-6-Hydroxy-2-succinylcyclohexa-2,4-diene-1-carboxylate (R04031, EC 4.2.1.113). Catalysed by isochorismate synthase / 2-succinyl-5-enolpyruvyl-6-hydroxy-3-cyclohexene-1-carboxylate synthase / 2-succinyl-6-hydroxy-2,4-cyclohexadiene-1-carboxylate synthase / o-succinylbenzoate synthase: 130818007.
5. 2-Succinylbenzoate => 2-Succinylbenzoyl-CoA. ATP + 2-Succinylbenzoate + CoA <=> AMP + Diphosphate + 2-Succinylbenzoyl-CoA (R04030, EC 6.2.1.26). Catalysed by o-succinylbenzoate---CoA ligase: 130818100.
6. 2-Succinylbenzoyl-CoA => 1,4-Dihydroxy-2-naphthoyl-CoA. 2-Succinylbenzoyl-CoA <=> 1,4-Dihydroxy-2-naphthoyl-CoA + H2O (R07263, EC 4.1.3.36). Catalysed by naphthoate synthase: 130808858.
7. 1,4-Dihydroxy-2-naphthoyl-CoA => 1,4-Dihydroxy-2-naphthoate. 1,4-Dihydroxy-2-naphthoyl-CoA + H2O <=> 1,4-Dihydroxy-2-naphthoate + CoA (R07262, EC 3.1.2.28). Catalysed by 1,4-dihydroxy-2-naphthoyl-CoA hydrolase: 130804821, 130804827.
8. 1,4-Dihydroxy-2-naphthoate => 2-Carboxy-1,4-naphthoquinone. Reaction R12254. No gene is listed for this step.
9. 2-Carboxy-1,4-naphthoquinone + Phytyl diphosphate => 2-Phytyl-1,4-naphthoquinone. Phytyl diphosphate + 2-Carboxy-1,4-naphthoquinone <=> 2-Phytyl-1,4-naphthoquinone + Diphosphate + CO2 (R12255, EC 2.5.1.130). Catalysed by 2-carboxy-1,4-naphthoquinone phytyltransferase: 130805867.
10. 2-Phytyl-1,4-naphthoquinone => Demethylphylloquinol. 2-Phytyl-1,4-naphthoquinone + NADPH + H+ <=> Demethylphylloquinol + NADP+ (R11061, EC 1.6.5.12). Catalysed by demethylphylloquinone reductase: 130828174.
11. Demethylphylloquinol => Phylloquinol. Demethylphylloquinol + S-Adenosyl-L-methionine <=> Phylloquinol + S-Adenosyl-L-homocysteine (R04994, EC 2.1.1.329). Catalysed by demethylphylloquinol methyltransferase: 130820445.

## Riboflavin biosynthesis, plants and bacteria, GTP => riboflavin/FMN/FAD (module M00125, complete in this genome)
1. GTP => 2,5-Diamino-6-(5-phospho-D-ribosylamino)pyrimidin-4(3H)-one. GTP + 4 H2O <=> Formate + 2,5-Diamino-6-(5-phospho-D-ribosylamino)pyrimidin-4(3H)-one + 2 Orthophosphate (R00425, EC 3.5.4.25). Catalysed by 3,4-dihydroxy 2-butanone 4-phosphate synthase / GTP cyclohydrolase II: 130800026, 130800051, 130805213, 130813265.
2. 2,5-Diamino-6-(5-phospho-D-ribosylamino)pyrimidin-4(3H)-one => 5-Amino-6-(5'-phosphoribosylamino)uracil. 2,5-Diamino-6-(5-phospho-D-ribosylamino)pyrimidin-4(3H)-one + H2O <=> 5-Amino-6-(5'-phosphoribosylamino)uracil + Ammonia (R03459, EC 3.5.4.26). Catalysed by diaminohydroxyphosphoribosylaminopyrimidine deaminase / 5-amino-6-(5-phosphoribosylamino)uracil reductase: 130797008, 130800076, 130811300, 130811303.
3. 5-Amino-6-(5'-phosphoribosylamino)uracil => 5-Amino-6-(5'-phospho-D-ribitylamino)uracil. 5-Amino-6-(5'-phospho-D-ribitylamino)uracil + NADP+ <=> 5-Amino-6-(5'-phosphoribosylamino)uracil + NADPH + H+ (R03458, EC 1.1.1.193). Catalysed by diaminohydroxyphosphoribosylaminopyrimidine deaminase / 5-amino-6-(5-phosphoribosylamino)uracil reductase: 130797008, 130800076, 130811300, 130811303.
4. 5-Amino-6-(5'-phospho-D-ribitylamino)uracil => 5-Amino-6-(1-D-ribitylamino)uracil. 5-Amino-6-(5'-phospho-D-ribitylamino)uracil + H2O <=> 5-Amino-6-(1-D-ribitylamino)uracil + Orthophosphate (R07280, EC 3.1.3.104). Catalysed by FMN hydrolase / 5-amino-6-(5-phospho-D-ribitylamino)uracil phosphatase: 130796989, 130817878; 5-amino-6-(5-phospho-D-ribitylamino)uracil phosphatase: 130799113, 130804856.
5. New starting compound: D-Ribulose 5-phosphate => L-3,4-Dihydroxybutan-2-one 4-phosphate. D-Ribulose 5-phosphate <=> L-3,4-Dihydroxybutan-2-one 4-phosphate + Formate (R07281, EC 4.1.99.12). Catalysed by 3,4-dihydroxy 2-butanone 4-phosphate synthase / GTP cyclohydrolase II: 130800026, 130800051, 130805213, 130813265.
6. 5-Amino-6-(1-D-ribitylamino)uracil + L-3,4-Dihydroxybutan-2-one 4-phosphate => 6,7-Dimethyl-8-(D-ribityl)lumazine. 5-Amino-6-(1-D-ribitylamino)uracil + L-3,4-Dihydroxybutan-2-one 4-phosphate <=> 6,7-Dimethyl-8-(D-ribityl)lumazine + 2 H2O + Orthophosphate (R04457, EC 2.5.1.78). Catalysed by 6,7-dimethyl-8-ribityllumazine synthase: 130825569.
7. 6,7-Dimethyl-8-(D-ribityl)lumazine => Riboflavin. 2 6,7-Dimethyl-8-(D-ribityl)lumazine <=> Riboflavin + 5-Amino-6-(1-D-ribitylamino)uracil (R00066, EC 2.5.1.9). Catalysed by riboflavin synthase: 130805107, 130818112.
8. Riboflavin => FMN. ATP + Riboflavin <=> ADP + FMN (R00549, EC 2.7.1.26). Catalysed by riboflavin kinase / FMN hydrolase: 130814932, 130820193.
9. FMN => FAD. ATP + FMN <=> Diphosphate + FAD (R00161, EC 2.7.7.2). Catalysed by FAD synthetase: 130803298.

## Ascorbate biosynthesis, plants, fructose-6P => ascorbate (module M00114, complete in this genome)
1. D-Fructose 6-phosphate => D-Mannose 6-phosphate. D-Mannose 6-phosphate <=> D-Fructose 6-phosphate (R00772, EC 5.3.1.8). Catalysed by mannose-6-phosphate isomerase: 130802283, 130804013.
2. D-Mannose 6-phosphate <=> D-Mannose 1-phosphate (R01818, EC 5.4.2.8). Catalysed by phosphomannomutase: 130826122.
3. D-Mannose 1-phosphate => GDP-mannose. GTP + D-Mannose 1-phosphate <=> Diphosphate + GDP-mannose (R00885, EC 2.7.7.13). Catalysed by mannose-1-phosphate guanylyltransferase: 130798648, 130802357, 130802958, 130803579.
4. GDP-mannose <=> GDP-L-galactose (R00889, EC 5.1.3.18). Catalysed by GDP-D-mannose 3', 5'-epimerase: 130796845, 130817781.
5. GDP-L-galactose => beta-L-Galactose 1-phosphate. GDP-L-galactose + D-Mannose 1-phosphate <=> beta-L-Galactose 1-phosphate + GDP-mannose (R07678, EC 2.7.7.69). Catalysed by GDP-L-galactose phosphorylase: 130802760, 130808125.
6. beta-L-Galactose 1-phosphate => L-Galactose. beta-L-Galactose 1-phosphate + H2O <=> L-Galactose + Orthophosphate (R07674, EC 3.1.3.93). Catalysed by inositol-phosphate phosphatase / L-galactose 1-phosphate phosphatase: 130815298.
7. L-Galactose => L-Galactono-1,4-lactone. L-Galactose + NAD+ <=> L-Galactono-1,4-lactone + NADH + H+ (R07675, EC 1.1.1.316). Catalysed by L-galactose dehydrogenase: 130796911.
8. L-Galactono-1,4-lactone => Ascorbate. L-Galactono-1,4-lactone + 2 Ferricytochrome c <=> Ascorbate + 2 Ferrocytochrome c + 2 H+ (R00640, EC 1.3.2.3). Catalysed by L-galactono-1,4-lactone dehydrogenase: 130815490.

## Tetrahydrofolate biosynthesis, GTP => THF (module M00126, complete in this genome)
1. GTP => Formamidopyrimidine nucleoside triphosphate. GTP + H2O <=> Formamidopyrimidine nucleoside triphosphate (R00428, EC 3.5.4.16). Catalysed by GTP cyclohydrolase IA: 130813043, 130813083.
2. Formamidopyrimidine nucleoside triphosphate => 2,5-Diaminopyrimidine nucleoside triphosphate. Formamidopyrimidine nucleoside triphosphate + H2O <=> 2,5-Diaminopyrimidine nucleoside triphosphate + Formate (R05046, EC 3.5.4.16). Catalysed by GTP cyclohydrolase IA: 130813043, 130813083.
3. 2,5-Diaminopyrimidine nucleoside triphosphate <=> 2,5-Diamino-6-(5'-triphosphoryl-3',4'-trihydroxy-2'-oxopentyl)-amino-4-oxopyrimidine (R05048, EC 3.5.4.16). Catalysed by GTP cyclohydrolase IA: 130813043, 130813083.
4. 2,5-Diamino-6-(5'-triphosphoryl-3',4'-trihydroxy-2'-oxopentyl)-amino-4-oxopyrimidine => 7,8-Dihydroneopterin 3'-triphosphate. 7,8-Dihydroneopterin 3'-triphosphate + H2O <=> 2,5-Diamino-6-(5'-triphosphoryl-3',4'-trihydroxy-2'-oxopentyl)-amino-4-oxopyrimidine (R04639, EC 3.5.4.16). Catalysed by GTP cyclohydrolase IA: 130813043, 130813083.
5. 7,8-Dihydroneopterin 3'-triphosphate => Dihydroneopterin phosphate. Reaction R04638. No gene is listed for this step.
6. Dihydroneopterin phosphate => 7,8-Dihydroneopterin. Reaction R04621. No gene is listed for this step.
  Alternative to steps 5-6: 7,8-Dihydroneopterin 3'-triphosphate => 7,8-Dihydroneopterin. 7,8-Dihydroneopterin 3'-triphosphate + 3 H2O <=> 7,8-Dihydroneopterin + 3 Orthophosphate (R04620, EC 3.1.3.1). Catalysed by alkaline phosphatase D: 130823768.
7. 7,8-Dihydroneopterin => 6-(Hydroxymethyl)-7,8-dihydropterin. 7,8-Dihydroneopterin <=> Glycolaldehyde + 6-(Hydroxymethyl)-7,8-dihydropterin (R03504, EC 4.1.2.25). Catalysed by 7,8-dihydroneopterin aldolase/epimerase/oxygenase: 130812772.
8. 6-(Hydroxymethyl)-7,8-dihydropterin => 6-Hydroxymethyl-7,8-dihydropterin diphosphate. ATP + 6-(Hydroxymethyl)-7,8-dihydropterin <=> AMP + 6-Hydroxymethyl-7,8-dihydropterin diphosphate (R03503, EC 2.7.6.3). Catalysed by 2-amino-4-hydroxy-6-hydroxymethyldihydropteridine diphosphokinase / dihydropteroate synthase: 130808519, 130809374.
9. From the product of step 7: 6-(Hydroxymethyl)-7,8-dihydropterin => Dihydropteroate. 6-(Hydroxymethyl)-7,8-dihydropterin + 4-Aminobenzoate <=> Dihydropteroate + H2O (R03066, EC 2.5.1.15). Catalysed by 2-amino-4-hydroxy-6-hydroxymethyldihydropteridine diphosphokinase / dihydropteroate synthase: 130808519, 130809374.
10. From the product of step 8: 6-Hydroxymethyl-7,8-dihydropterin diphosphate => Dihydropteroate. 6-Hydroxymethyl-7,8-dihydropterin diphosphate + 4-Aminobenzoate <=> Diphosphate + Dihydropteroate (R03067, EC 2.5.1.15). Catalysed by 2-amino-4-hydroxy-6-hydroxymethyldihydropteridine diphosphokinase / dihydropteroate synthase: 130808519, 130809374.
11. Dihydropteroate => Dihydrofolate. ATP + Dihydropteroate + L-Glutamate <=> ADP + Orthophosphate + Dihydrofolate (R02237, EC 6.3.2.12, 6.3.2.17). Catalysed by folylpolyglutamate synthase: 130802964, 130803584, 130826333; dihydrofolate synthase: 130825537.
12. Dihydrofolate <=> Tetrahydrofolate. Tetrahydrofolate + NAD+ <=> Dihydrofolate + NADH + H+ (R00936, EC 1.5.1.3). Catalysed by dihydrofolate reductase / thymidylate synthase: 130809792, 130815602. Alternatively: Tetrahydrofolate + NADP+ <=> Dihydrofolate + NADPH + H+ (R00939, EC 1.5.1.3). Catalysed by dihydrofolate reductase / thymidylate synthase: 130809792, 130815602.

## Tocopherol/tocotorienol biosynthesis, homogentisate + phytyl/geranylgeranyl-PP => tocopherol/tocotorienol (module M00112, complete in this genome)
1. Phytyl diphosphate + Homogentisate => 2-Methyl-6-phytylquinol. Phytyl diphosphate + Homogentisate <=> 2-Methyl-6-phytylquinol + Diphosphate + CO2 (R07500, EC 2.5.1.115). Catalysed by homogentisate phytyltransferase / homogentisate geranylgeranyltransferase: 130814799, 130815201.
2. 2-Methyl-6-phytylquinol => 2,3-Dimethyl-5-phytylquinol. 2-Methyl-6-phytylquinol + S-Adenosyl-L-methionine <=> 2,3-Dimethyl-5-phytylquinol + S-Adenosyl-L-homocysteine (R07501, EC 2.1.1.295). Catalysed by MPBQ/MSBQ methyltransferase: 130798551, 130800249.
3. 2,3-Dimethyl-5-phytylquinol <=> gamma-Tocopherol (R07502, EC 5.5.1.24). Catalysed by tocopherol cyclase: 130802855, 130802856.
4. gamma-Tocopherol => alpha-Tocopherol. S-Adenosyl-L-methionine + gamma-Tocopherol <=> S-Adenosyl-L-homocysteine + alpha-Tocopherol (R07236, EC 2.1.1.95). Catalysed by tocopherol O-methyltransferase: 130808217, 130823885, 130825775.
5. From the product of step 1: 2-Methyl-6-phytylquinol <=> delta-Tocopherol (R07503, EC 5.5.1.24). Catalysed by tocopherol cyclase: 130802855, 130802856.
6. delta-Tocopherol => beta-Tocopherol. delta-Tocopherol + S-Adenosyl-L-methionine <=> beta-Tocopherol + S-Adenosyl-L-homocysteine (R07504, EC 2.1.1.95). Catalysed by tocopherol O-methyltransferase: 130808217, 130823885, 130825775.
7. From the substrate of step 1: Geranylgeranyl diphosphate + Homogentisate => 6-Geranylgeranyl-2-methylbenzene-1,4-diol. Geranylgeranyl diphosphate + Homogentisate <=> Diphosphate + 6-Geranylgeranyl-2-methylbenzene-1,4-diol + CO2 (R10708, EC 2.5.1.116). Catalysed by homogentisate phytyltransferase / homogentisate geranylgeranyltransferase: 130814799, 130815201.
8. 6-Geranylgeranyl-2-methylbenzene-1,4-diol => 6-Geranylgeranyl-2,3-dimethylbenzene-1,4-diol. S-Adenosyl-L-methionine + 6-Geranylgeranyl-2-methylbenzene-1,4-diol <=> S-Adenosyl-L-homocysteine + 6-Geranylgeranyl-2,3-dimethylbenzene-1,4-diol (R10710, EC 2.1.1.295). Catalysed by MPBQ/MSBQ methyltransferase: 130798551, 130800249.
9. 6-Geranylgeranyl-2,3-dimethylbenzene-1,4-diol => gamma-Tocotrienol. gamma-Tocotrienol <=> 6-Geranylgeranyl-2,3-dimethylbenzene-1,4-diol (R10624, EC 5.5.1.24). Catalysed by tocopherol cyclase: 130802855, 130802856.
10. gamma-Tocotrienol => alpha-Tocotrienol. S-Adenosyl-L-methionine + gamma-Tocotrienol <=> S-Adenosyl-L-homocysteine + alpha-Tocotrienol (R10491, EC 2.1.1.95). Catalysed by tocopherol O-methyltransferase: 130808217, 130823885, 130825775.
11. From the product of step 7: 6-Geranylgeranyl-2-methylbenzene-1,4-diol => delta-Tocotrienol. delta-Tocotrienol <=> 6-Geranylgeranyl-2-methylbenzene-1,4-diol (R10623, EC 5.5.1.24). Catalysed by tocopherol cyclase: 130802855, 130802856.
12. delta-Tocotrienol => beta-Tocotrienol. S-Adenosyl-L-methionine + delta-Tocotrienol <=> S-Adenosyl-L-homocysteine + beta-Tocotrienol (R10492, EC 2.1.1.95). Catalysed by tocopherol O-methyltransferase: 130808217, 130823885, 130825775.

## Thiamine biosynthesis, plants, AIR (+ NAD+) => TMP/thiamine/TPP (module M00897, complete in this genome)
1. Glycine + NAD+ => ADP-5-ethyl-4-methylthiazole-2-carboxylate. NAD+ + Glycine + [Protein]-L-cysteine <=> ADP-5-ethyl-4-methylthiazole-2-carboxylate + Nicotinamide + [Protein]-dehydroalanine + 3 H2O (R10685, EC 2.4.2.60). Catalysed by cysteine-dependent adenosine diphosphate thiazole synthase: 130818300.
2. ADP-5-ethyl-4-methylthiazole-2-carboxylate => 2-(2-Carboxy-4-methylthiazol-5-yl)ethyl phosphate. Reaction R10711. No gene is listed for this step.
3. New starting compound: Aminoimidazole ribotide => 4-Amino-2-methyl-5-(phosphooxymethyl)pyrimidine. Aminoimidazole ribotide + S-Adenosyl-L-methionine <=> 4-Amino-2-methyl-5-(phosphooxymethyl)pyrimidine + 5'-Deoxyadenosine + L-Methionine + Formate + CO (R03472, EC 4.1.99.17). Catalysed by phosphomethylpyrimidine synthase: 130813299, 130813464.
4. 4-Amino-2-methyl-5-(phosphooxymethyl)pyrimidine => 4-Amino-5-hydroxymethyl-2-methylpyrimidine diphosphate. ATP + 4-Amino-2-methyl-5-(phosphooxymethyl)pyrimidine <=> ADP + 4-Amino-5-hydroxymethyl-2-methylpyrimidine diphosphate (R04509, EC 2.7.4.7). Catalysed by hydroxymethylpyrimidine kinase / phosphomethylpyrimidine kinase / thiamine-phosphate diphosphorylase: 130808197.
5. 4-Amino-5-hydroxymethyl-2-methylpyrimidine diphosphate + 2-(2-Carboxy-4-methylthiazol-5-yl)ethyl phosphate => Thiamin monophosphate. 4-Amino-5-hydroxymethyl-2-methylpyrimidine diphosphate + 2-(2-Carboxy-4-methylthiazol-5-yl)ethyl phosphate <=> Thiamin monophosphate + Diphosphate + CO2 (R10712, EC 2.5.1.3). Catalysed by hydroxymethylpyrimidine kinase / phosphomethylpyrimidine kinase / thiamine-phosphate diphosphorylase: 130808197.
6. Thiamin monophosphate => Thiamine. Thiamin monophosphate + H2O <=> Thiamine + Orthophosphate (R02135, EC 3.1.3.100). Catalysed by thiamine phosphate phosphatase / amino-HMP aminohydrolase: 130797321, 130817626, 130820202, 130820205.
7. Thiamine => Thiamin diphosphate. ATP + Thiamine <=> AMP + Thiamin diphosphate (R00619, EC 2.7.6.2). Catalysed by thiamine pyrophosphokinase: 130814004.

## Pyrimidine ribonucleotide biosynthesis, UMP => UDP/UTP,CDP/CTP (module M00052, complete in this genome)
1. UMP <=> UDP. ATP + UMP <=> ADP + UDP (R00158, EC 2.7.4.14, 2.7.4.22). Catalysed by uridylate kinase: 130804622; UMP-CMP kinase: 130796744, 130806956, 130810440, 130811011.
2. UDP <=> UTP. ATP + UDP <=> ADP + UTP (R00156, EC 2.7.4.6). Catalysed by nucleoside-diphosphate kinase: 130809987, 130827276.
3. UTP => CTP. ATP + UTP + Ammonia <=> ADP + Orthophosphate + CTP (R00571, EC 6.3.4.2). Catalysed by CTP synthase: 130797881, 130798492, 130800199. Alternatively: ATP + UTP + L-Glutamine + H2O <=> ADP + Orthophosphate + CTP + L-Glutamate (R00573, EC 6.3.4.2). Catalysed by CTP synthase: 130797881, 130798492, 130800199.
4. CTP <=> CDP. ATP + CDP <=> ADP + CTP (R00570, EC 2.7.4.6). Catalysed by nucleoside-diphosphate kinase: 130809987, 130827276.

## NAD biosynthesis, aspartate => quinolinate => NAD (module M00115, complete in this genome)
1. L-Aspartate => Iminoaspartate. L-Aspartate + Oxygen <=> Iminoaspartate + Hydrogen peroxide (R00481, EC 1.4.3.16). Catalysed by L-aspartate oxidase: 130818755.
2. Iminoaspartate => Quinolinate. Quinolinate + 2 H2O + Orthophosphate <=> Iminoaspartate + Glycerone phosphate (R04292, EC 2.5.1.72). Catalysed by quinolinate synthase: 130813008.
3. Quinolinate => Nicotinate D-ribonucleotide. Nicotinate D-ribonucleotide + Diphosphate + CO2 <=> Quinolinate + 5-Phospho-alpha-D-ribose 1-diphosphate (R03348, EC 2.4.2.19). Catalysed by nicotinate-nucleotide pyrophosphorylase (carboxylating): 130805125.
4. Nicotinate D-ribonucleotide => Deamino-NAD+. ATP + Nicotinate D-ribonucleotide <=> Diphosphate + Deamino-NAD+ (R03005, EC 2.7.7.1, 2.7.7.18). Catalysed by nicotinamide mononucleotide adenylyltransferase: 130811377.
5. Deamino-NAD+ => NAD+. ATP + Deamino-NAD+ + L-Glutamine + H2O <=> AMP + Diphosphate + NAD+ + L-Glutamate (R00257, EC 6.3.5.1). Catalysed by NAD+ synthase (glutamine-hydrolysing): 130800785.

## Biotin biosynthesis, pimeloyl-ACP/CoA => biotin (module M00123, complete in this genome)
1. Pimeloyl-[acyl-carrier protein] => 8-Amino-7-oxononanoate. Pimeloyl-[acyl-carrier protein] + L-Alanine <=> 8-Amino-7-oxononanoate + Acyl-carrier protein + CO2 (R10124, EC 2.3.1.47). Catalysed by 8-amino-7-oxononanoate synthase: 130802782.
2. New starting compound: Pimeloyl-CoA => 8-Amino-7-oxononanoate. Pimeloyl-CoA + L-Alanine <=> 8-Amino-7-oxononanoate + CoA + CO2 (R03210, EC 2.3.1.47). Catalysed by 8-amino-7-oxononanoate synthase: 130802782.
3. 8-Amino-7-oxononanoate => 7,8-Diaminononanoate. S-Adenosyl-L-methionine + 8-Amino-7-oxononanoate <=> S-Adenosyl-4-methylthio-2-oxobutanoate + 7,8-Diaminononanoate (R03231, EC 2.6.1.62). Catalysed by bifunctional dethiobiotin synthetase / spermidine---8-amino-7-oxononanoate transaminase: 130814688.
4. 7,8-Diaminononanoate => Dethiobiotin. ATP + 7,8-Diaminononanoate + CO2 <=> ADP + Orthophosphate + Dethiobiotin (R03182, EC 6.3.3.3). Catalysed by bifunctional dethiobiotin synthetase / spermidine---8-amino-7-oxononanoate transaminase: 130814688.
5. Dethiobiotin => Biotin. Dethiobiotin + Sulfur donor + 2 S-Adenosyl-L-methionine + 2 e- + 2 H+ <=> Biotin + 2 L-Methionine + 2 5'-Deoxyadenosine (R01078, EC 2.8.1.6). Catalysed by biotin synthase: 130818014.

## Molybdenum cofactor biosynthesis, GTP => molybdenum cofactor (module M00880, complete in this genome)
1. GTP => (8S)-3',8-Cyclo-7,8-dihydroguanosine 5'-triphosphate. GTP + S-Adenosyl-L-methionine + Reduced acceptor <=> (8S)-3',8-Cyclo-7,8-dihydroguanosine 5'-triphosphate + 5'-Deoxyadenosine + L-Methionine + Acceptor (R09394, EC 4.1.99.22). Catalysed by GTP 3',8-cyclase: 130824363.
2. (8S)-3',8-Cyclo-7,8-dihydroguanosine 5'-triphosphate => Precursor Z. (8S)-3',8-Cyclo-7,8-dihydroguanosine 5'-triphosphate + H2O <=> Precursor Z + Diphosphate (R11372, EC 4.6.1.17). Catalysed by cyclic pyranopterin monophosphate synthase: 130800387, 130818581, 130826527.
3. Precursor Z => Molybdopterin. Precursor Z + 2 Thiocarboxy-[sulfur-carrier protein] <=> Molybdopterin + 2 Sulfur-carrier protein (R09395, EC 2.8.1.12). Catalysed by molybdopterin synthase catalytic subunit: 130797073.
4. Molybdopterin => Adenylated molybdopterin. ATP + Molybdopterin <=> Diphosphate + Adenylated molybdopterin (R09726, EC 2.7.7.75). Catalysed by gephyrin: 130812779, 130813181.
5. Adenylated molybdopterin => Molybdoenzyme molybdenum cofactor. Adenylated molybdopterin + Molybdate <=> Molybdoenzyme molybdenum cofactor + AMP + H2O (R09735, EC 2.10.1.1). Catalysed by gephyrin: 130812779, 130813181.

## Adenine ribonucleotide biosynthesis, IMP => ADP,ATP (module M00049, complete in this genome)
1. IMP => N6-(1,2-Dicarboxyethyl)-AMP. GTP + IMP + L-Aspartate <=> GDP + Orthophosphate + N6-(1,2-Dicarboxyethyl)-AMP (R01135, EC 6.3.4.4). Catalysed by adenylosuccinate synthase: 130813764, 130826266.
2. N6-(1,2-Dicarboxyethyl)-AMP => AMP. N6-(1,2-Dicarboxyethyl)-AMP <=> Fumarate + AMP (R01083, EC 4.3.2.2). Catalysed by adenylosuccinate lyase: 130813045.
3. AMP => ADP. ATP + AMP <=> 2 ADP (R00127, EC 2.7.4.3). Catalysed by adenylate kinase: 130797433, 130797687, 130798790, 130799973, 130800611, 130802695, 130809971, 130812649, 130817731; adenylate kinase: 130825083.
4. ADP => ATP. ATP + NDP <=> ADP + Nucleoside triphosphate (R00331, EC 2.7.4.6). Catalysed by nucleoside-diphosphate kinase: 130809987, 130827276.

## Lipoic acid biosynthesis, plants and bacteria, octanoyl-ACP => dihydrolipoyl-E2/H (module M00881, complete in this genome)
1. Octanoyl-[acp] => [Lipoyl-carrier protein E2]-N6-octanoyl-L-lysine. Octanoyl-[acp] + Lipoyl-carrier protein E2 <=> [Lipoyl-carrier protein E2]-N6-octanoyl-L-lysine + Acyl-carrier protein (R12427, EC 2.3.1.181). Catalysed by lipoyl(octanoyl) transferase: 130798377.
